Transport, Inner Membrane in an organism or community that the file does not name (part 2 of 2)
Subsystem of SRR9222348.asm1 (Gibbons-Lab/2021_microbiome_course_data), a genome-scale metabolic model of an organism or community that the file does not name. It holds 190 reactions and 75 genes.
The model file names no subsystems; reactions are grouped by the subsystem or pathway that their identifiers have in BiGG, VMH, KEGG or MetaCyc, so a group may be only a fragment of its pathway.

- H+ [periplasm] + Ammonium [cytosol] → H+ [cytosol] + Ammonium [periplasm]. Ammonia transport out via proton antiport, encoded by k141_119_61.
- H+ [periplasm] + Potassium [periplasm] + Nickel [cytosol] → H+ [cytosol] + Potassium [cytosol] + Nickel [periplasm]. Nickel transport out via antiport (periplasm), encoded by (k141_1065_4 and k141_862_66) or (k141_1065_4 and k141_333_135 and k141_862_66).
- ATP [cytosol] + H2O [cytosol] + Nitrate [periplasm] → ADP [cytosol] + H+ [cytosol] + Nitrate [cytosol] + Phosphate [cytosol]. Nitrate transport via ABC system (periplasm) (EC 3.6.3.26), encoded by k141_670_14.
- ATP [cytosol] + H2O [cytosol] + Ornithine [periplasm] → ADP [cytosol] + H+ [cytosol] + Ornithine [cytosol] + Phosphate [cytosol]. Ornithine transport via ABC system (periplasm) (EC 3.6.3.21), encoded by k141_187_13 or k141_304_157 or k141_885_10.
- ATP [cytosol] + H2O [cytosol] + 1,2-didodecanoyl-sn-glycerol 3-phosphate [cytosol] → ADP [cytosol] + H+ [cytosol] + 1,2-didodecanoyl-sn-glycerol 3-phosphate [periplasm] + Phosphate [cytosol]. Phosphatidate transport via ABC system (n-C12:0, periplasm), encoded by k141_1283_11.
- ATP [cytosol] + H2O [cytosol] + 1,2-ditetradecanoyl-sn-glycerol 3-phosphate [cytosol] → ADP [cytosol] + H+ [cytosol] + 1,2-ditetradecanoyl-sn-glycerol 3-phosphate [periplasm] + Phosphate [cytosol]. Phosphatidate transport via ABC system (n-C14:0, periplasm), encoded by k141_1283_11.
- ATP [cytosol] + H2O [cytosol] + 1,2-ditetradec-7-enoyl-sn-glycerol 3-phosphate [cytosol] → ADP [cytosol] + H+ [cytosol] + 1,2-ditetradec-7-enoyl-sn-glycerol 3-phosphate [periplasm] + Phosphate [cytosol]. Phosphatidate transport via ABC system (n-C14:1, periplasm), encoded by k141_1283_11.
- ATP [cytosol] + H2O [cytosol] + 1,2-dihexadecanoyl-sn-glycerol 3-phosphate [cytosol] → ADP [cytosol] + H+ [cytosol] + 1,2-dihexadecanoyl-sn-glycerol 3-phosphate [periplasm] + Phosphate [cytosol]. Phosphatidate transport via ABC system (n-C16:0, periplasm), encoded by k141_1283_11.
- ATP [cytosol] + H2O [cytosol] + 1,2-dihexadec-9-enoyl-sn-glycerol 3-phosphate [cytosol] → ADP [cytosol] + H+ [cytosol] + 1,2-dihexadec-9-enoyl-sn-glycerol 3-phosphate [periplasm] + Phosphate [cytosol]. Phosphatidate transport via ABC system (n-C16:1, periplasm), encoded by k141_1283_11.
- ATP [cytosol] + H2O [cytosol] + 1,2-dioctadecanoyl-sn-glycerol 3-phosphate [cytosol] → ADP [cytosol] + H+ [cytosol] + 1,2-dioctadecanoyl-sn-glycerol 3-phosphate [periplasm] + Phosphate [cytosol]. Phosphatidate transport via ABC system (n-C18:0, periplasm), encoded by k141_1283_11.
- ATP [cytosol] + H2O [cytosol] + 1,2-dioctadec-11-enoyl-sn-glycerol 3-phosphate [cytosol] → ADP [cytosol] + H+ [cytosol] + 1,2-dioctadec-11-enoyl-sn-glycerol 3-phosphate [periplasm] + Phosphate [cytosol]. Phosphatidate transport via ABC system (n-C18:1, periplasm), encoded by k141_1283_11.
- ATP [cytosol] + H2O [cytosol] + Phosphatidylethanolamine (didodecanoyl, n-C12:0) [cytosol] → ADP [cytosol] + H+ [cytosol] + Phosphatidylethanolamine (didodecanoyl, n-C12:0) [periplasm] + Phosphate [cytosol]. Phosphatidylethanolamine transport via ABC system (n-C12:0, periplasm), encoded by k141_1283_11.
- ATP [cytosol] + H2O [cytosol] + Phosphatidylethanolamine (ditetradecanoyl, n-C14:0) [cytosol] → ADP [cytosol] + H+ [cytosol] + Phosphatidylethanolamine (ditetradecanoyl, n-C14:0) [periplasm] + Phosphate [cytosol]. Phosphatidylethanolamine transport via ABC system (n-C14:0, periplasm), encoded by k141_1283_11.
- ATP [cytosol] + H2O [cytosol] + Phosphatidylethanolamine (ditetradec-7-enoyl, n-C14:1) [cytosol] → ADP [cytosol] + H+ [cytosol] + Phosphatidylethanolamine (ditetradec-7-enoyl, n-C14:1) [periplasm] + Phosphate [cytosol]. Phosphatidylethanolamine transport via ABC system (n-C14:1, periplasm), encoded by k141_1283_11.
- ATP [cytosol] + H2O [cytosol] + Phosphatidylethanolamine (dihexadecanoyl, n-C16:0) [cytosol] → ADP [cytosol] + H+ [cytosol] + Phosphatidylethanolamine (dihexadecanoyl, n-C16:0) [periplasm] + Phosphate [cytosol]. Phosphatidylethanolamine transport via ABC system (n-C16:0, periplasm), encoded by k141_1283_11.
- ATP [cytosol] + H2O [cytosol] + Phosphatidylethanolamine (dihexadec-9enoyl, n-C16:1) [cytosol] → ADP [cytosol] + H+ [cytosol] + Phosphatidylethanolamine (dihexadec-9enoyl, n-C16:1) [periplasm] + Phosphate [cytosol]. Phosphatidylethanolamine transport via ABC system (n-C16:1, periplasm), encoded by k141_1283_11.
- ATP [cytosol] + H2O [cytosol] + Phosphatidylethanolamine (dioctadecanoyl, n-C18:0) [cytosol] → ADP [cytosol] + H+ [cytosol] + Phosphatidylethanolamine (dioctadecanoyl, n-C18:0) [periplasm] + Phosphate [cytosol]. Phosphatidylethanolamine transport via ABC system (n-C18:0, periplasm), encoded by k141_1283_11.
- ATP [cytosol] + H2O [cytosol] + Phosphatidylethanolamine (dioctadec-11-enoyl, n-C18:1) [cytosol] → ADP [cytosol] + H+ [cytosol] + Phosphatidylethanolamine (dioctadec-11-enoyl, n-C18:1) [periplasm] + Phosphate [cytosol]. Phosphatidylethanolamine transport via ABC system (n-C18:1, periplasm), encoded by k141_1283_11.
- ATP [cytosol] + H2O [cytosol] + Phosphatidylglycerol (didodecanoyl, n-C12:0) [cytosol] → ADP [cytosol] + H+ [cytosol] + Phosphatidylglycerol (didodecanoyl, n-C12:0) [periplasm] + Phosphate [cytosol]. Phosphatidylglycerol transport via ABC system (n-C12:0, periplasm), encoded by k141_1283_11.
- ATP [cytosol] + H2O [cytosol] + Phosphatidylglycerol (ditetradecanoyl, n-C14:0) [cytosol] → ADP [cytosol] + H+ [cytosol] + Phosphatidylglycerol (ditetradecanoyl, n-C14:0) [periplasm] + Phosphate [cytosol]. Phosphatidylglycerol transport via ABC system (n-C14:0, periplasm), encoded by k141_1283_11.
- ATP [cytosol] + H2O [cytosol] + Phosphatidylglycerol (ditetradec-7-enoyl, n-C14:1) [cytosol] → ADP [cytosol] + H+ [cytosol] + Phosphatidylglycerol (ditetradec-7-enoyl, n-C14:1) [periplasm] + Phosphate [cytosol]. Phosphatidylglycerol transport via ABC system (n-C14:1, periplasm), encoded by k141_1283_11.
- ATP [cytosol] + H2O [cytosol] + Phosphatidylglycerol (dihexadecanoyl, n-C16:0) [cytosol] → ADP [cytosol] + H+ [cytosol] + Phosphatidylglycerol (dihexadecanoyl, n-C16:0) [periplasm] + Phosphate [cytosol]. Phosphatidylglycerol transport via ABC system (n-C16:0, periplasm), encoded by k141_1283_11.
- ATP [cytosol] + H2O [cytosol] + Phosphatidylglycerol (dihexadec-9-enoyl, n-C16:1) [cytosol] → ADP [cytosol] + H+ [cytosol] + Phosphatidylglycerol (dihexadec-9-enoyl, n-C16:1) [periplasm] + Phosphate [cytosol]. Phosphatidylglycerol transport via ABC system (n-C16:1, periplasm), encoded by k141_1283_11.
- ATP [cytosol] + H2O [cytosol] + Phosphatidylglycerol (dioctadecanoyl, n-C18:0) [cytosol] → ADP [cytosol] + H+ [cytosol] + Phosphatidylglycerol (dioctadecanoyl, n-C18:0) [periplasm] + Phosphate [cytosol]. Phosphatidylglycerol transport via ABC system (n-C18:0, periplasm), encoded by k141_1283_11.
- ATP [cytosol] + H2O [cytosol] + Phosphatidylglycerol (dioctadec-11-enoyl, n-C18:1) [cytosol] → ADP [cytosol] + H+ [cytosol] + Phosphatidylglycerol (dioctadec-11-enoyl, n-C18:1) [periplasm] + Phosphate [cytosol]. Phosphatidylglycerol transport via ABC system (n-C18:1, periplasm), encoded by k141_1283_11.
- ATP [cytosol] + H2O [cytosol] + Phosphatidylglycerophosphate (didodecanoyl, n-C12:0) [cytosol] → ADP [cytosol] + H+ [cytosol] + Phosphatidylglycerophosphate (didodecanoyl, n-C12:0) [periplasm] + Phosphate [cytosol]. Phosphatidylglycerophosphate transport via ABC system (n-C12:0, periplasm), encoded by k141_1283_11.
- ATP [cytosol] + H2O [cytosol] + Phosphatidylglycerophosphate (ditetradecanoyl, n-C14:0) [cytosol] → ADP [cytosol] + H+ [cytosol] + Phosphatidylglycerophosphate (ditetradecanoyl, n-C14:0) [periplasm] + Phosphate [cytosol]. Phosphatidylglycerophosphate transport via ABC system (n-C14:0, periplasm), encoded by k141_1283_11.
- ATP [cytosol] + H2O [cytosol] + Phosphatidylglycerophosphate (ditetradec-7-enoyl, n-C14:1) [cytosol] → ADP [cytosol] + H+ [cytosol] + Phosphatidylglycerophosphate (ditetradec-7-enoyl, n-C14:1) [periplasm] + Phosphate [cytosol]. Phosphatidylglycerophosphate transport via ABC system (n-C14:1, periplasm), encoded by k141_1283_11.
- ATP [cytosol] + H2O [cytosol] + Phosphatidylglycerophosphate (dihexadecanoyl, n-C16:0) [cytosol] → ADP [cytosol] + H+ [cytosol] + Phosphatidylglycerophosphate (dihexadecanoyl, n-C16:0) [periplasm] + Phosphate [cytosol]. Phosphatidylglycerophosphate transport via ABC system (n-C16:0, periplasm), encoded by k141_1283_11.
- ATP [cytosol] + H2O [cytosol] + Phosphatidylglycerophosphate (dihexadec-9-enoyl, n-C16:1) [cytosol] → ADP [cytosol] + H+ [cytosol] + Phosphatidylglycerophosphate (dihexadec-9-enoyl, n-C16:1) [periplasm] + Phosphate [cytosol]. Phosphatidylglycerophosphate transport via ABC system (n-C16:1, periplasm), encoded by k141_1283_11.
- ATP [cytosol] + H2O [cytosol] + Phosphatidylglycerophosphate (dioctadecanoyl, n-C18:0) [cytosol] → ADP [cytosol] + H+ [cytosol] + Phosphatidylglycerophosphate (dioctadecanoyl, n-C18:0) [periplasm] + Phosphate [cytosol]. Phosphatidylglycerophosphate transport via ABC system (n-C18:0, periplasm), encoded by k141_1283_11.
- ATP [cytosol] + H2O [cytosol] + Phosphatidylglycerophosphate (dioctadec-11-enoyl, n-C18:1) [cytosol] → ADP [cytosol] + H+ [cytosol] + Phosphatidylglycerophosphate (dioctadec-11-enoyl, n-C18:1) [periplasm] + Phosphate [cytosol]. Phosphatidylglycerophosphate transport via ABC system (n-C18:1, periplasm), encoded by k141_1283_11.
- ATP [cytosol] + H2O [cytosol] + Protoheme [periplasm] → ADP [cytosol] + H+ [cytosol] + Protoheme [cytosol] + Phosphate [cytosol]. Protoheme transport via ABC system  periplasm to cytosol, encoded by k141_1165_38 and k141_534_7.
- 3 Sodium [periplasm] + Phosphate [periplasm] → 3 Sodium [cytosol] + Phosphate [cytosol]. Phosphate transport in via three Na+ symporter (periplasm), encoded by k141_694_10.
- H2O [cytosol] + Diphosphate [cytosol] → H+ [periplasm] + 2 Phosphate [cytosol]. Inorganic diphosphatase (one proton translocation) (periplasm) (EC 3.6.1.1), encoded by k141_479_84.
- Sodium [periplasm] + Propionate (n-C3:0) [periplasm] → Sodium [cytosol] + Propionate (n-C3:0) [cytosol]. Na+/Propionate symporter (periplasm), no gene assigned.
- ATP [cytosol] + H2O [cytosol] + L-Prolinylglycine [periplasm] → ADP [cytosol] + H+ [cytosol] + Phosphate [cytosol] + L-Prolinylglycine [cytosol]. L-Prolinylglycine (Pro-Gly) transport via ABC system (periplasm), no gene assigned.
- ATP [cytosol] + H2O [cytosol] + L-Proline [periplasm] → ADP [cytosol] + H+ [cytosol] + Phosphate [cytosol] + L-Proline [cytosol]. L-proline transport via ABC system (periplasm), encoded by k141_304_137 or k141_402_24 or k141_479_72 or k141_845_30 or (k141_304_137 and k141_304_138) or (k141_304_138 and k141_845_30).
- ATP [cytosol] + H2O [cytosol] + Putrescine [periplasm] → ADP [cytosol] + H+ [cytosol] + Phosphate [cytosol] + Putrescine [cytosol]. Putrescine transport via ABC system (periplasm) (EC 3.6.3.31), encoded by k141_738_6 or (k141_738_3 and k141_738_4) or (k141_738_4 and k141_738_6) or (k141_738_3 and k141_738_4 and k141_738_5) or (k141_738_4 and k141_738_5 and k141_738_6) or (k141_738_3 and k141_738_4 and k141_738_5 and k141_738_6).
- H+ [periplasm] + Putrescine [periplasm] → H+ [cytosol] + Putrescine [cytosol]. Putrescine transport in via proton symport, encoded by k141_955_6.
- Sodium [periplasm] + Pyruvate [periplasm] → Sodium [cytosol] + Pyruvate [cytosol]. Pyruvate transport via sodium symport, no gene assigned.
- P-methyltoluene [periplasm] → P-methyltoluene [cytosol]. P methyltoluene passive diffusion, no gene assigned.
- ATP [cytosol] + H2O [cytosol] + D-Ribose [periplasm] → ADP [cytosol] + H+ [cytosol] + Phosphate [cytosol] + D-Ribose [cytosol]. D-ribose transport via ABC system (periplasm) (EC 3.6.3.17), encoded by k141_187_13.
- H+ [periplasm] + L-Rhamnose [periplasm] → H+ [cytosol] + L-Rhamnose [cytosol]. L-rhamnose transport via proton symport (periplasm), encoded by k141_333_162.
- ATP [cytosol] + H2O [cytosol] + Salmochelin-S4 [cytosol] → ADP [cytosol] + H+ [cytosol] + Phosphate [cytosol] + Salmochelin-S4 [periplasm]. Salmochelin S4 transport via ABC system periplasm, encoded by k141_1283_11.
- ATP [cytosol] + H2O [cytosol] + Sulfite [periplasm] → ADP [cytosol] + H+ [cytosol] + Phosphate [cytosol] + Sulfite [cytosol]. Sulfite transport via ABC system (periplasm), encoded by k141_451_84.
- Phosphoenolpyruvate [cytosol] + Sucrose [periplasm] → Pyruvate [cytosol] + Sucrose 6-phosphate [cytosol]. Sucrose transport via PEP:Pyr  (periplasm), encoded by k141_333_62.
- 3 H+ [periplasm] + D-tartrate [periplasm] → 3 H+ [cytosol] + D-tartrate [cytosol]. D-tartrate transport via proton symport (3 H) (periplasm), encoded by k141_304_148.
- ATP [cytosol] + H2O [cytosol] + Taurine [periplasm] → ADP [cytosol] + H+ [cytosol] + Phosphate [cytosol] + Taurine [cytosol]. Taurine transport via ABC system (periplasm) (EC 3.6.3.36), encoded by k141_402_22.
- H+ [periplasm] + Thymidine [periplasm] → H+ [cytosol] + Thymidine [cytosol]. Thymidine transport in via proton symport (periplasm), encoded by k141_23_61.
- ATP [cytosol] + H2O [cytosol] + L-Threonine [periplasm] → ADP [cytosol] + H+ [cytosol] + Phosphate [cytosol] + L-Threonine [cytosol]. L-threonine transport via ABC system (periplasm), encoded by k141_402_24.
- 2 4 6 Trinitrotoluene [periplasm] → 2 4 6 Trinitrotoluene [cytosol]. Trinitrotoluene transport via diffusion  periplasm to cytosol  irreversible, no gene assigned.
- Toluene [periplasm] → Toluene [cytosol]. Toluene transport via diffusion, no gene assigned.
- H+ [periplasm] + Tetracycline [periplasm] → H+ [cytosol] + Tetracycline [cytosol]. Tetracycline transport, no gene assigned.
- H+ [periplasm] + Urate [periplasm] → H+ [cytosol] + Urate [cytosol]. Uric acid transporter, encoded by k141_1119_7.
- Urea [periplasm] ⇌ Urea [cytosol]. Urea transport via facilitate diffusion (periplasm), encoded by k141_476_83.
- ATP [cytosol] + H2O [cytosol] + L-Valine [periplasm] → ADP [cytosol] + H+ [cytosol] + Phosphate [cytosol] + L-Valine [cytosol]. L-valine transport via ABC system (periplasm), encoded by k141_402_24 or k141_479_72 or (k141_402_24 and k141_845_30).
- H+ [periplasm] + Xanthine [periplasm] → H+ [cytosol] + Xanthine [cytosol]. Xanthine transport in via proton symport (periplasm), encoded by k141_1119_7 or k141_738_7.
- H+ [periplasm] + D-Xylose [periplasm] → H+ [cytosol] + D-Xylose [cytosol]. D-xylose transport in via proton symport (periplasm), encoded by k141_1069_16.
- H+ [periplasm] + Potassium [periplasm] + Zinc [cytosol] → H+ [cytosol] + Potassium [cytosol] + Zinc [periplasm]. Zinc transport out via antiport (periplasm), encoded by (k141_1065_4 and k141_862_66) or (k141_1065_4 and k141_333_135 and k141_862_66).
- L-Arabinose [periplasm] + ATP [cytosol] + H2O [cytosol] → ADP [cytosol] + L-Arabinose [cytosol] + H+ [cytosol] + Phosphate [cytosol]. L-arabinose transport via ABC system (periplasm) (EC 3.6.3.17), encoded by k141_57_13.
- L-Arabinose [cytosol] + H+ [periplasm] → L-Arabinose [periplasm] + H+ [cytosol]. L-arabinose transport via proton antiport (periplasm), encoded by k141_955_36.
- L-Arabinose [periplasm] + H+ [periplasm] → L-Arabinose [cytosol] + H+ [cytosol]. L-arabinose transport via proton symport (periplasm), encoded by k141_1069_16.
- ATP [cytosol] + Chromate [periplasm] + H2O [cytosol] → ADP [cytosol] + Chromate [cytosol] + H+ [cytosol] + Phosphate [cytosol]. Chromate transport via ABC system (periplasm), encoded by k141_451_84.
- Chromate [cytosol] + H+ [periplasm] → Chromate [periplasm] + H+ [cytosol]. Chromate transport out via proton antiport (cytoplasm to periplasm), encoded by k141_329_6.
- ATP [cytosol] + L-Cysteine [cytosol] + H2O [cytosol] → ADP [cytosol] + L-Cysteine [periplasm] + H+ [cytosol] + Phosphate [cytosol]. L-cysteine export via ABC system (cytoplasm to periplasm) (EC 3.6.3.21), encoded by k141_1283_11.
- ATP [cytosol] + L-Cysteine [periplasm] + H2O [cytosol] → ADP [cytosol] + L-Cysteine [cytosol] + H+ [cytosol] + Phosphate [cytosol]. L-cysteine uptake via ABC system (periplasm) (EC 3.6.3.21), encoded by k141_479_72.
- D Arabinose [periplasm] + ATP [cytosol] + H2O [cytosol] → ADP [cytosol] + D Arabinose [cytosol] + H+ [cytosol] + Phosphate [cytosol]. D-arabinose transport via ABC system (periplasm), encoded by k141_57_13.
- D Arabinose [cytosol] + H+ [periplasm] → D Arabinose [periplasm] + H+ [cytosol]. D-arabinose transport via proton antiport (periplasm), encoded by k141_955_36.
- D Arabinose [periplasm] + H+ [periplasm] → D Arabinose [cytosol] + H+ [cytosol]. D-arabinose transport via proton symport (periplasm), encoded by k141_1069_16.
- Fe2+ [periplasm] + GTP [cytosol] + H2O [cytosol] → Fe2+ [cytosol] + GDP [cytosol] + H+ [cytosol] + Phosphate [cytosol]. Iron (II) transport via ABC system (GTP) (periplasm), encoded by k141_846_12.
- Fe2+ [cytosol] + H+ [periplasm] + Potassium [periplasm] → Fe2+ [periplasm] + H+ [cytosol] + Potassium [cytosol]. Iron(II) transport out via antiport (periplasm), encoded by (k141_1065_4 and k141_862_66) or (k141_1065_4 and k141_333_135 and k141_862_66).
- ATP [cytosol] + Glycine betaine [periplasm] + H2O [cytosol] → ADP [cytosol] + Glycine betaine [cytosol] + H+ [cytosol] + Phosphate [cytosol]. Glycine betaine transport via ABC system (periplasm), encoded by k141_304_137 or k141_845_30 or (k141_304_137 and k141_304_138) or (k141_304_138 and k141_845_30) or (k141_304_137 and k141_304_138 and k141_304_139).
- Glycine betaine [cytosol] + H+ [periplasm] → Glycine betaine [periplasm] + H+ [cytosol]. Glycine betaine transport via proton antiport (periplasm), no gene assigned.
- Glycine [periplasm] + Sodium [periplasm] → Glycine [cytosol] + Sodium [cytosol]. Glycine transport in via sodium symport (periplasm), encoded by k141_694_27.
- Glycine [cytosol] ⇌ Glycine [periplasm]. Glycine transport via facillitated diffusion, encoded by k141_476_83.
- ATP [cytosol] + H2O [cytosol] + L-Lysine [periplasm] → ADP [cytosol] + H+ [cytosol] + L-Lysine [cytosol] + Phosphate [cytosol]. L-lysine transport via ABC system (periplasm) (EC 3.6.3.21), encoded by k141_187_13 or k141_304_157 or k141_885_10 or (k141_479_72 and k141_885_10).
- H+ [periplasm] + L-Lysine [cytosol] → H+ [cytosol] + L-Lysine [periplasm]. L-lysine transport out via proton antiport (cytoplasm to periplasm), encoded by k141_57_79.
- H+ [periplasm] + Melibiose [periplasm] → H+ [cytosol] + Melibiose [cytosol]. Melibiose transport in via symport (periplasm), no gene assigned.
- H+ [periplasm] + Melibiose [cytosol] → H+ [cytosol] + Melibiose [periplasm]. Melibiose transport in via antiport (periplasm), encoded by k141_955_36.
- Manganese [cytosol] → Manganese [periplasm]. Manganese transport in via permease (no H+), encoded by k141_23_124.
- H+ [periplasm] + Manganese [periplasm] → H+ [cytosol] + Manganese [cytosol]. Manganese (Mn+2) transport in via proton symport (periplasm), encoded by k141_1068_37 or k141_451_67.
- ATP [cytosol] + H2O [cytosol] + Spermidine [periplasm] → ADP [cytosol] + H+ [cytosol] + Phosphate [cytosol] + Spermidine [cytosol]. Spermidine transport via ABC system (periplasm) (EC 3.6.3.31), encoded by k141_738_6 or (k141_738_4 and k141_738_6) or (k141_738_4 and k141_738_5 and k141_738_6).
- H+ [periplasm] + Spermidine [cytosol] → H+ [cytosol] + Spermidine [periplasm]. Spermidine transport out via proton antiport (periplasm), no gene assigned.
- H+ [periplasm] + Uracil [periplasm] → H+ [cytosol] + Uracil [cytosol]. Uracil transport in via proton symport (periplasm), encoded by k141_1119_7 or k141_738_7.
- Uracil [cytosol] → Uracil [periplasm]. Uracil export via facillitated diffusion (periplasm), no gene assigned.